# Cardiolipin Biosynthesis CL(18:4(6Z,9Z,12Z,15Z)/20:2(11Z,14Z)/18:2(9Z,12Z)/20:5(5Z,8Z,11Z,14Z,17Z)) (SMP0329473)

Organism: Mus musculus
Category: Metabolite Pathway / Metabolic

## Description
Cardiolipin (CL) is an important component of the inner mitochondrial membrane where it constitutes about 20% of the total lipid composition. It is essential for the optimal function of numerous enzymes that are involved in mitochondrial energy metabolism (Wikipedia). Cardiolipin biosynthesis occurs mainly in the mitochondria, but there also exists an alternative synthesis route for CDP-diacylglycerol that takes place in the endoplasmic reticulum. This second route may supplement this pathway. All membrane-localized enzymes are coloured dark green in the image. First, dihydroxyacetone phosphate (or glycerone phosphate) from glycolysis is used by the cytosolic enzyme glycerol-3-phosphate dehydrogenase [NAD(+)] to synthesize sn-glycerol 3-phosphate. Second, the mitochondrial outer membrane enzyme glycerol-3-phosphate acyltransferase esterifies an acyl-group to the sn-1 position of sn-glycerol 3-phosphate to form 1-acyl-sn-glycerol 3-phosphate (lysophosphatidic acid or LPA). Third, the enzyme 1-acyl-sn-glycerol-3-phosphate acyltransferase converts LPA into phosphatidic acid (PA or 1,2-diacyl-sn-glycerol 3-phosphate) by esterifying an acyl-group to the sn-2 position of the glycerol backbone. PA is then transferred to the inner mitochondrial membrane to continue cardiolipin synthesis. Fourth, magnesium-dependent phosphatidate cytidylyltransferase catalyzes the conversion of PA into CDP-diacylglycerol. Fifth, CDP-diacylglycerol--glycerol-3-phosphate 3-phosphatidyltransferase synthesizes phosphatidylglycerophosphate (PGP). Sixth, phosphatidylglycerophosphatase and protein-tyrosine phosphatase dephosphorylates PGP to form phosphatidylglycerol (PG). Last, cardiolipin synthase catalyzes the synthesis of cardiolipin by transferring a phosphatidyl group from a second CDP-diacylglycerol to PG. It requires a divalent metal cation cofactor.

## Proteins
Glycerol-3-phosphate dehydrogenase [NAD(+)], cytoplasmic (Gpd1, P13707); Glycerol-3-phosphate dehydrogenase [NAD(+)], cytoplasmic (Gpd1, Q5DTS5); 1-Acyl-sn-glycerol-3-phosphate acyltransferase epsilon (Agpat5, Q9D1E8); 1-acyl-sn-glycerol-3-phosphate acyltransferase epsilon (Agpat5, Q8CGN6); Phosphatidate cytidylyltransferase 2 (Cds2, Q99L43); Phosphatidate cytidylyltransferase 2 (Cds2, Q6NSU1); CDP-diacylglycerol--glycerol-3-phosphate 3-phosphatidyltransferase, mitochondrial (Pgs1, Q8BHF7); CDP-diacylglycerol--glycerol-3-phosphate 3-phosphatidyltransferase, mitochondrial (Pgs1, Q8R4R7); Phosphatidylglycerophosphatase and protein-tyrosine phosphatase 1 (Ptpmt1, Q66GT5); Phosphatidylglycerophosphatase and protein-tyrosine phosphatase 1 (Ptpmt1, Q9D622); Glycerol-3-phosphate acyltransferase; Cardiolipin synthase

## Genes in the diagram
Gpam, Crls1

## Metabolites
CDP-DG(18:2(9Z,12Z)/20:5(5Z,8Z,11Z,14Z,17Z)); Coenzyme A; Cytidine monophosphate; Cytidine triphosphate; Dihydroxyacetone phosphate; Eicosadienoyl-CoA; Glycerol 3-phosphate; Hydrogen Ion; LysoPA(18:4(6Z,9Z,12Z,15Z)/0:0); NAD; NADH; PA(18:4(6Z,9Z,12Z,15Z)/20:2(11Z,14Z)); PG(16:0/16:0); Phosphate; Pyrophosphate; Stearidonoyl-CoA; Water

## Reactions among these elements
1. Dihydroxyacetone phosphate + NADH => Glycerol 3-phosphate + NAD; catalyst: Glycerol-3-phosphate dehydrogenase [NAD(+)], cytoplasmic (Gpd1)
2. Stearidonoyl-CoA + Glycerol 3-phosphate => Coenzyme A + LysoPA(18:4(6Z,9Z,12Z,15Z)/0:0); catalyst: Glycerol-3-phosphate acyltransferase (Gpam)
3. LysoPA(18:4(6Z,9Z,12Z,15Z)/0:0) + Eicosadienoyl-CoA => Coenzyme A + PA(18:4(6Z,9Z,12Z,15Z)/20:2(11Z,14Z)); catalyst: 1-Acyl-sn-glycerol-3-phosphate acyltransferase epsilon

## References
PMID 3027100, PMID 3755721, PMID 3015943, PMID 1721057, PMID 16682971, PMID 16141072